AGORA2 Streptococcus pneumoniae BS458: Pyrimidine synthesis
Organism: Streptococcus pneumoniae BS458
22 reactions and 15 genes.

1. Carbamoyl-Phosphate Synthase (Glutamine-Hydrolysing) (CBPS), EC 6.3.5.5
   2 ATP + L-glutamine + H2O + Bicarbonate -> 2 ADP + Carbamoyl phosphate + L-glutamate + 2 H+ + phosphate  (cytosol)
   Genes: 512769.4.691_4.peg or 512769.4.692_1.peg
   Rhea 18636; KEGG R00575; MetaNetX MNXR96485

2. aspartate carbamoyltransferase (ASPCT), EC 2.1.3.2
   L-aspartate + Carbamoyl phosphate -> N-Carbamoyl-L-aspartate + H+ + phosphate  (cytosol)
   Genes: 512769.4.690_5.peg
   Rhea 20016; KEGG R01397; MetaNetX MNXR96080

3. Dihydroorotase (DHORTS), EC 3.5.2.3
   (S)-dihydroorotate + H2O <-> N-Carbamoyl-L-aspartate + H+  (cytosol)
   Genes: 512769.4.1498_6.peg
   Rhea 24299; KEGG R01993; MetaNetX MNXR97428

4. CTP Synthase (Glutamine) (CTPS2), EC 6.3.4.2
   ATP + L-glutamine + H2O + UTP -> ADP + CTP + L-glutamate + 2 H+ + phosphate  (cytosol)
   Genes: 512769.4.1329_19.peg
   Rhea 26429; KEGG R00573; MetaNetX MNXR96945

5. Fumarate dependent DHORD (DHORDfum), EC 1.3.98.1
   (S)-dihydroorotate + Fumarate -> Orotate + Succinate  (cytosol)
   Genes: 512769.4.975_9.peg

6. Orotidine-5-phosphate pyrophosphate phosphoribosyltransferase (OROTPT), EC 2.4.2.10
   Orotate + 5-Phospho-alpha-D-ribose 1-diphosphate -> Orotidine 5-phosphate + Diphosphate  (cytosol)
   Genes: 512769.4.1070_13.peg
   MetaNetX MNXR69599

7. Orotidine-5-Phosphate Decarboxylase (OMPDC), EC 4.1.1.23
   H+ + Orotidine 5-phosphate -> CO2 + UMP  (cytosol)
   Genes: 512769.4.1069_14.peg
   Rhea 11599; KEGG R00965; MetaNetX MNXR102190

8. Uridine Kinase (ATP:Uridine) (URIK1), EC 2.7.1.213, 2.7.1.48
   ATP + Uridine -> ADP + H+ + UMP  (cytosol)
   Genes: CGSSPBS458_RS01620
   KEGG R00964; MetaNetX MNXR105162

9. cytidine kinase (dCTP:Cytidine) (URIK10), EC 2.7.1.48
   Cytidine + dCTP -> CMP + dCDP + H+  (cytosol)
   Genes: CGSSPBS458_RS01620
   MetaNetX MNXR73903

10. cytidine kinase (dUTP:Cytidine) (URIK11), EC 2.7.1.48
   Cytidine + dUTP -> CMP + dUDP + H+  (cytosol)
   Genes: CGSSPBS458_RS01620
   MetaNetX MNXR73904

11. cytidine kinase (dATP:Cytidine) (URIK12), EC 2.7.1.48
   Cytidine + dATP -> CMP + dADP + H+  (cytosol)
   Genes: CGSSPBS458_RS01620
   MetaNetX MNXR59265

12. cytidine kinase (dGTP:Cytidine) (URIK13), EC 2.7.1.48
   Cytidine + dGTP -> CMP + dGDP + H+  (cytosol)
   Genes: CGSSPBS458_RS01620
   MetaNetX MNXR73843

13. cytidine kinase (dTTP:Cytidine) (URIK14), EC 2.7.1.48
   Cytidine + dTTP -> CMP + dTDP + H+  (cytosol)
   Genes: CGSSPBS458_RS01620
   MetaNetX MNXR73844

14. uridine kinase (GTP:Uridine) (URIK2), EC 2.7.1.48
   GTP + Uridine -> GDP + H+ + UMP  (cytosol)
   Genes: CGSSPBS458_RS01620
   KEGG R00968; MetaNetX MNXR105163

15. uridine kinase (ITP:Uridine) (URIK3), EC 2.7.1.48
   ITP(3-) + Uridine -> H+ + IDP(3-) + UMP  (cytosol)
   Genes: CGSSPBS458_RS01620
   KEGG R00970; MetaNetX MNXR105164

16. uridine kinase (UTP:Uridine) (URIK4), EC 2.7.1.48
   Uridine + UTP -> H+ + UDP + UMP  (cytosol)
   Genes: CGSSPBS458_RS01620
   MetaNetX MNXR73712

17. uridine kinase (dCTP:Uridine) (URIK5), EC 2.7.1.48
   dCTP + Uridine -> dCDP + H+ + UMP  (cytosol)
   Genes: CGSSPBS458_RS01620
   MetaNetX MNXR73895

18. uridine kinase (dUTP:Uridine) (URIK6), EC 2.7.1.48
   dUTP + Uridine -> dUDP + H+ + UMP  (cytosol)
   Genes: CGSSPBS458_RS01620
   MetaNetX MNXR73896

19. uridine kinase (dATP:Uridine) (URIK7), EC 2.7.1.48
   dATP + Uridine -> dADP + H+ + UMP  (cytosol)
   Genes: CGSSPBS458_RS01620
   MetaNetX MNXR59266

20. uridine kinase (dGTP:Uridine) (URIK8), EC 2.7.1.48
   dGTP + Uridine -> dGDP + H+ + UMP  (cytosol)
   Genes: CGSSPBS458_RS01620
   MetaNetX MNXR73814

21. uridine kinase (dTTP:Uridine) (URIK9), EC 2.7.1.48
   dTTP + Uridine -> dTDP + H+ + UMP  (cytosol)
   Genes: CGSSPBS458_RS01620
   MetaNetX MNXR73845

22. yUMP synthetase (YUMPS), EC 4.2.1.70
   alpha-D-Ribose 5-phosphate + uracil <-> H2O + Pseudouridine 5-phosphate  (cytosol)
   Genes: (CGSSPBS458_RS01635 and CGSSPBS458_RS10155) or (CGSSPBS458_RS09975 and unknown genes and CGSSPBS458_RS07935 and unknown gene and (CGSSPBS458_RS00250 or CGSSPBS458_RS05020))
   MetaNetX MNXR70083